One subsystem of Gut microbiome atlas model msp_0347, a genome-scale metabolic model of Clostridium paraputrificum (metagenomic species pangenome msp_0347): 5 reactions.
The model file names no subsystems; reactions are grouped by the subsystem or pathway that their identifiers have in BiGG, VMH, KEGG or MetaCyc, so a group may be only a fragment of its pathway.

- H2O + NAD + 2-Chloroethanal -> NADH + 2 H+ + Chloroacetic acid in the cytosol. Chloroacetaldehyde:NAD+ oxidoreductase (EC 1.2.1.3), no gene assigned.
- NAD + trans-3-Chloro-2-propene-1-ol <-> NADH + H+ + 3-Chloroallyl aldehyde in the cytosol. trans-3-Chloro-2-propene-1-ol:NAD+ oxidoreductase (EC 1.1.1.1), no gene assigned.
- H2O + 3-Chloroallyl aldehyde -> 3 H+ + trans-3-Chloroacrylic acid in the cytosol. rxn03552 (EC 1.2.1.3), no gene assigned.
- NAD + cis-3-Chloro-2-propene-1-ol <-> NADH + H+ + cis-3-Chloroallyl aldehyde in the cytosol. cis-3-Chloro-2-propene-1-ol:NAD+ oxidoreductase (EC 1.1.1.1), no gene assigned.
- H2O + cis-3-Chloroallyl aldehyde -> 3 H+ + cis-3-Chloroacrylic acid in the cytosol. rxn06890 (EC 1.2.1.3), no gene assigned.

Subsystem: Chloroalkane and chloroalkene degradation